One subsystem of 813.94 (emmamglass/Bacterial_Pathogens_GENRE_Database), a genome-scale metabolic model of Chlamydia trachomatis: 14 reactions and 12 genes.
The model file names no subsystems; reactions are grouped by the subsystem or pathway that their identifiers have in BiGG, VMH, KEGG or MetaCyc, so a group may be only a fragment of its pathway.
Identifiers like kgy:EHF36_17235 are KEGG genes, often of other species, which seem to stand in for this genome's matching genes.

1. L-Arogenate hydro-lyase (decarboxylating), EC 4.2.1.51, 4.2.1.91
   Pretyrosine + H+ → H2O + CO2 + L-Phenylalanine  (cytosol)
   Genes: kgy:EHF36_17235

2. ANPRT, EC 2.4.2.18
   Anthranilate + PRPP → N-5-phosphoribosyl-anthranilate + PPi + H+  (cytosol)
   Genes: daa:AKL17_1428

3. Pra Isomerase, EC 5.3.1.24
   N-5-phosphoribosyl-anthranilate ⇌ 1-(2-carboxyphenylamino)-1-deoxyribulose 5-phosphate  (cytosol)
   Genes: cca:CCA_00565

4. Shikimate 5-Dehydrogenase, EC 1.1.1.25, 1.1.1.282
   Shikimate + NADP ⇌ NADPH + H+ + 3-Dehydroshikimate  (cytosol)
   Genes: ctr:CT_370 or ptp:RCA23_c30470

5. 3-DEHYDROQUINATE-DEHYDRATASE-RXN, EC 4.2.1.10
   5-Dehydroquinate ⇌ 3-Dehydroshikimate + H2O  (cytosol)
   Genes: ctr:CT_370

6. Dahpsyn-Rxn.N, EC 2.5.1.54, 4.1.2.15
   H2O + Phosphoenolpyruvate + D-Erythrose4-phosphate → Phosphate + DAHP  (cytosol)
   Genes: ctr:CT_382

7. 3-Dehydroquinate-Synthase-Rxn.D, EC 4.2.3.4
   DAHP → Phosphate + 5-Dehydroquinate  (cytosol)
   Genes: ctr:CT_369

8. (1S,2R)-1-C-(Indol-3-Yl)Glycerol 3-Phosphate D-Glyceraldehyde-3-Phosphate-Lyase, EC 4.1.2.8, 4.2.1.20
   Indoleglycerol phosphate ⇌ indol + Glyceraldehyde3-phosphate  (cytosol)
   Genes: ctr:CT_170 or ctrd:SOTOND1_00174

9. L-Serine hydro-lyase (adding indoleglycerol-phosphate), EC 4.2.1.122, 4.2.1.20
   L-Serine + indol → L-Tryptophan + H2O  (cytosol)
   Genes: ctr:CT_170 or ctrd:SOTOND1_00174

10. ATP:shikimate 3-phosphotransferase, EC 2.7.1.71
   ATP + Shikimate ⇌ ADP + H+ + 3-phosphoshikimate  (cytosol)
   Genes: ctr:CT_367

11. 3-Phosphoshikimate 1-Carboxyvinyltransferase, EC 2.5.1.19
   3-phosphoshikimate + Phosphoenolpyruvate → 5-O--1-Carboxyvinyl-3-phosphoshikimate + Phosphate  (cytosol)
   Genes: ctr:CT_366

12. Chorismate Synthase, EC 4.2.3.5
   5-O--1-Carboxyvinyl-3-phosphoshikimate → Chorismate + Phosphate  (cytosol)
   Genes: ctrd:SOTOND1_00389

13. Chorismate Mutase, EC 5.4.99.5
   Chorismate → Prephenate  (cytosol)

14. Prephenate Dehydratase, EC 4.2.1.51, 4.2.1.91
   Prephenate + H+ → H2O + CO2 + Phenylpyruvate  (cytosol)
   Genes: kgy:EHF36_17235

Subsystem: Phenylalanine, tyrosine and tryptophan biosynthesis